Multi-compartment Zinderia-Clastoptera model (na423/symbiosis_Warburg): genome-scale metabolic model of an organism or community that the file does not name
File iZinClas.xml in the GitHub repository na423/symbiosis_Warburg.

The model has 469 reactions, 425 metabolites and 128 genes. Metabolites by compartment: clastoptera 226, zinderia 139, extracellular 60.

Subsystems (reactions, genes):
- Transport: 133, 0
- Exchange: 60, 0
- Purine metabolism: 32, 1
- Pyrimidine metabolism: 29, 1
- Cofactor and Prosthetic Group Biosynthesis: 18, 7
- Glycolysis/Gluconeogenesis: 15, 0
- Heme Biosynthesis: 13, 2
- Histidine biosynthesis: 10, 10
- Citric acid cycle: 10, 3
- Pentose phosphate pathway: 10, 0
- Terpenoid backbone biosynthesis: 9, 0
- Tryptophan biosynthesis: 8, 7
- Arginine and proline metabolism: 8, 0
- Vitamin B3 (niacin) metabolism: 8, 0
- Vitamin B2 (riboflavin) metabolism: 7, 0
- Vitamin B6 (pyridoxine) metabolism: 7, 0
- Vitamin B9 (folate) biosynthesis: 7, 0
- One carbon pool by folate: 6, 1
- Vitamin B2 (riboflaavin) biosynthesis: 6, 4
- Oxidative Phosphorylation: 6, 1
- Glutamate metabolism: 5, 0
- Coenzyme A biosynthesis: 5, 0
- Sulfur metabolism: 4, 4
- Aspartate metabolism: 4, 0
- Glutathione metabolism: 4, 0
- Chorismate biosynthesis: 3, 3
- Methionine biosynthesis: 3, 3
- Serine Biosynthesis: 3, 0
- N10-Formyl-Tetrahydrofolate Biosynthesis: 3, 0
- Unassigned: 3, 0
- Methionine metabolism: 2, 1
- Oxidative phosphorylation: 2, 18
- Lipoate Biosynthesis and Incorporation I: 2, 2
- Biomass: 2, 62
- Sulfate Assimilation: 2, 0
- Cysteine Metabolism: 2, 0
- Vitamin B5 (pantothenate) biosynthesis: 2, 0
- Pyruvate metabolism: 1, 1
- Fatty Acid Elongation-Saturated: 1, 1
- Sulfur Metabolism: 1, 0
- Alanine Biosynthesis: 1, 0
- Tyrosine biosynthesis: 1, 0
- Proline Degradation: 1, 0
- Glycine, serine and threonine metabolism: 1, 0
- Methionine Metabolism: 1, 0
- Cysteine Biosynthesis: 1, 0
- Methionine Biosynthesis: 1, 0
- Threonine Degradation: 1, 0
- Serine Metabolism: 1, 0
- B-alanine metabolism: 1, 0
- Glycolysis/gluconeogenesis: 1, 0
- Nucleotide Salvage Pathway: 1, 0
- Adenine and Adenosine Salvage: 1, 0

Biomass reaction ZIN_biomass: 5e-05 [2Fe-2S] iron-sulfur cluster + 5e-05 acyl carrier protein + 5e-05 Acetyl-CoA + 0.320805 L-Alanine + 0.001 AMP + 0.215949 L-Arginine + 0.272389 L-Asparagine + 0.283343 L-Aspartate + 45.7266 ATP + 6e-06 Coenzyme A + 0.126 CTP + 0.032312 L-Cysteine + 0.039317 dATP + 0.010388 dCTP + 0.010388 dGTP + 0.039317 dTTP + 0.160703 L-Glutamine + 0.379013 L-Glutamate + 0.321639 Glycine + 0.203 GTP + 39.2862 H2O + 0.082 L-Histidine + 0.43019 L-Isoleucine + 0.428144 L-Leucine + 0.438811 L-Lysine + 0.145952 L-Methionine + 0.00215 Nicotinamide adenine dinucleotide + 5e-05 Nicotinamide adenine dinucleotide - reduced + 0.00013 Nicotinamide adenine dinucleotide phosphate + 0.0004 Nicotinamide adenine dinucleotide phosphate - reduced + 0.155987 L-Phenylalanine + 0.154152 L-Proline + 5e-05 Riboflavin + 0.329826 L-Serine + 3e-06 Succinyl-CoA + 5e-05 Thiamine diphosphate + 0.25236 L-Threonine + 0.031072 L-Tryptophan + 0.129095 L-Tyrosine + 0.136 UTP + 0.361047 L-Valine => 45.5608 ADP + 45.5608 H+ + 45.5608 Phosphate + 0.7302 Diphosphate

Biomass reaction CLA_biomass: 0.546844 L-Alanine + 0.48187 L-Arginine + 0.22672 L-Asparagine + 0.292582 L-Aspartate + 27.3987 ATP + 5e-05 Biotin + 5e-05 Coenzyme A + 0.142524 L-Cysteine + 5e-05 Flavin adenine dinucleotide oxidized + 5e-05 Reduced FMN + 0.270784 L-Glutamine + 0.43239 L-Glutamate + 0.459706 Glycine + 5e-05 Reduced glutathione + 27.3987 H2O + 5e-05 Heme O + 0.13081 L-Histidine + 0.277646 L-Isoleucine + 0.465464 L-Leucine + 0.458674 L-Lysine + 0.105725 L-Methionine + 5e-05 Nicotinamide adenine dinucleotide + 5e-05 Nicotinamide adenine dinucleotide - reduced + 5e-05 Nicotinamide adenine dinucleotide phosphate + 5e-05 Nicotinamide adenine dinucleotide phosphate - reduced + 0.209989 L-Phenylalanine + 0.42097 L-Proline + 5e-05 Pyridoxal 5'-phosphate + 5e-05 Riboflavin + 0.512923 L-Serine + 5e-05 5,6,7,8-Tetrahydrofolate + 5e-05 Thiamine diphosphate + 0.346299 L-Threonine + 0.059086 L-Tryptophan + 0.183594 L-Tyrosine + 0.338305 L-Valine => 27.3987 ADP + 27.3987 H+ + 27.3987 Phosphate